Pentose and glucuronate interconversions in Salmonella enterica subsp enterica serovar Enteritidis str 50 3079
Subsystem of AGORA2 Salmonella enterica subsp enterica serovar Enteritidis str 50 3079, a genome-scale metabolic model of Salmonella enterica subsp enterica serovar Enteritidis str 50 3079, version 2.01. It holds 16 reactions and 19 genes.

reaction | equation | compartment | EC | gene rule | PMID
A5PISO: arabinose-5-phosphate isomerase | D-ribulose 5-phosphate(2-) <-> D-Arabinose 5-phosphate | cytosol | 5.3.1.13 | SEEE3079_RS26320 | -
ALTRH: altronate hydrolase | D-Altronate -> 2-Dehydro-3-deoxy-D-gluconate + H2O | cytosol | 4.2.1.7 | SEEE3079_RS41890 | -
DDGLK: 2-dehydro-3-deoxygluconokinase | 2-Dehydro-3-deoxy-D-gluconate + ATP -> 2-Dehydro-3-deoxy-D-gluconate 6-phosphate + ADP + H+ | cytosol | 2.7.1.178, 2.7.1.45 | SEEE3079_RS29215 | -
ARAI: L-arabinose isomerase | L-arabinose <-> L-Ribulose | cytosol | 5.3.1.4 | SEEE3079_RS42290 | -
GUI1: glucuronate isomerase (D-glucuronate) | D-glucuronate <-> D-Fructuronate | cytosol | 5.3.1.12 | SEEE3079_RS31745 | -
MANAO: Mannonate oxidoreductase | D-Mannonate + NAD+ <-> D-Fructuronate + H+ + NADH | cytosol | 1.1.1.57 | SEEE3079_RS31480 or SEEE3079_RS35620 or SEEE3079_RS31740 | -
GUI2: glucuronate isomerase (D-galacturonate) | D-Galacturonate <-> D-Tagaturonate | cytosol | 5.3.1.12 | SEEE3079_RS31745 | -
KG6PDC: 3-keto-L-gulonate 6-phosphate decarboxylase | 3-keto-L-gulonate-6-phosphate + H+ -> CO2 + L-Xylulose 5-phosphate | cytosol | 4.1.1.85 | SEEE3079_RS38185 | -
RB5PE: L-ribulose-5-phosphate 3-epimerase | L-Ribulose 5-phosphate <-> L-Xylulose 5-phosphate | cytosol | 5.1.3.22, 5.-.-.- | 1090945.3.2601_38.peg or 1090945.3.3046_37.peg or 1090945.3.3394_38.peg or 1090945.3.975_38.peg | -
LCARRy: Lacaldehyde reductase (R-propane-1,2-diol forming), NADPH | H+ + (R)-lactaldehyde + NADPH <-> (R)-propane-1,2-diol + NADP+ | cytosol | 1.1.1.21 | SEEE3079_RS27505 | -
MNNH: D-mannonate hydrolyase | D-Mannonate -> 2-Dehydro-3-deoxy-D-gluconate + H2O | cytosol | 4.2.1.8 | SEEE3079_RS31735 | -
RBP4E: L-ribulose-phosphate 4-epimerase | L-Ribulose 5-phosphate <-> D-xylulose 5-phosphate(2-) | cytosol | 5.1.3.4 | SEEE3079_RS42295 | -
RMK2: Rhamnulokinase | ATP + L-xylulose <-> ADP + H+ + L-Xylulose 1-phosphate | cytosol | 2.7.1.5 | SEEE3079_RS39635 | -
XYLI1: xylose isomerase | aldehydo-D-xylose <-> D-xylulose | cytosol | 5.3.1.5 | SEEE3079_RS29475 | -
3DGUR: 3-Dehydro-L-gulonate:NAD+ 2-oxidoreductase | 3-dehydro-L-gulonate + NADP+ <-> (4R,5S)-4,5,6-trihydroxy-2,3-dioxohexanoate + H+ + NADPH | cytosol | 1.1.1.130 | SEEE3079_RS29510 | -
DOGULNR: 2,3 dioxo-L-gulonate reductase | (4R,5S)-4,5,6-trihydroxy-2,3-dioxohexanoate + H+ + NADH -> 3-dehydro-L-gulonate + NAD+ | cytosol | 1.1.1.- | SEEE3079_RS29510 | -